AGORA2 Staphylococcus aureus subsp aureus PB32, a genome-scale metabolic model of Staphylococcus aureus subsp aureus PB32: subsystems with one or two reactions

Polycyclic aromatic hydrocarbon degradation
1. Salicylate hydroxylase (EC 1.14.13.1)
   1-Hydroxy-2-naphthoate + 2 H+ + NADH + O2 => 1,2-Naphthalenediol + CO2 + H2O + NAD+  (cytosol)
   Genes: D933_RS0112365
2. salicylate,NADH:oxygen oxidoreductase (1-hydroxylating, decarboxylating), EC 1.14.13.1
   H+ + NADH + O2 + Salicylic acid, o-Hydroxybenzoic acid => Catechol + CO2 + H2O + NAD+  (cytosol)
   Genes: D933_RS0112365

Benzoate degradation
1. 4-oxalocrotonate tautomerase, EC 5.3.2.6
   2-Hydroxymuconate <=> 4-Oxalocrotonate  (cytosol)
   Genes: D933_RS0103250

Vitamin B6 metabolism
1. 4-Hydroxy-L-threonine synthase, EC 4.2.3.1
   H2O + O-Phospho-4-hydroxy-L-threonine => 4-Hydroxy-L-threonine + phosphate  (cytosol)
   Genes: D933_RS0103055
2. Pyridoxine biosynthesis glutamine amidotransferase, EC 2.4.2.-
   Glyceraldehyde 3-phosphate + L-glutamine + D-ribulose 5-phosphate(2-) => L-glutamate + 3 H2O + H+ + phosphate + Pyridoxal 5-phosphate  (cytosol)
   Genes: D933_RS0107710 or D933_RS0107705

Aminobenzoate degradation
1. 4-Nitrophenyl phosphate phosphohydrolase, EC 3.1.3.1, 3.1.3.2, 3.1.3.41
   4-nitrophenyl phosphate(2-) + H2O => H+ + phosphate + 4-Hydroxynitrobenzene, p-Nitrophenol  (cytosol)
   Genes: D933_RS0110355
2. Acylamide aminohydrolase, EC 3.5.1.4
   Benzamide + H2O => benzoate + Ammonium  (cytosol)
   Genes: D933_RS0114040

Methane metabolism
1. D-arabino-3-Hexulose 6-phosphate formaldehyde-lyase, EC 4.1.2.43
   formaldehyde + D-ribulose 5-phosphate(2-) <=> D-arabino-6-Phospho-hex-3-ulose  (cytosol)
   Genes: D933_RS0107965
2. 6-phospho-3-hexuloisomerase, EC 5.3.1.27
   D-arabino-6-Phospho-hex-3-ulose <=> D-Fructose 6-phosphate  (cytosol)
   Genes: D933_RS0107970

Pentose and glucuronate interconversions
1. L-arabinitol:NADP oxidoreductase, EC 1.1.1.21
   L-arabinitol + NADP+ <=> L-arabinose + H+ + NADPH  (cytosol)
   Genes: D933_RS0109925 or D933_RS0108695
2. L-ribulose-5-phosphate 3-epimerase, EC 5.1.3.22, 5.-.-.-
   L-Ribulose 5-phosphate <=> L-Xylulose 5-phosphate  (cytosol)
   Genes: 1265302.3.2319_38.peg

Oxidative phosphorylation
1. Cytochrome Cbb3 oxidase (Ubiquinol), EC 1.10.3.10
   4 H+ [cytosol] + 0.5 O2 [cytosol] + Ubiquinol-8 [cytosol] => H2O [cytosol] + 4 H+ [extracellular space] + Ubiquinone-8 [cytosol]
   Genes: 1265302.3.980_10.peg or 1265302.3.981_9.peg or 1265302.3.982_11.peg or 1265302.3.983_12.peg
2. Inorganic Diphosphatase, EC 3.6.1.1
   H2O + Diphosphate => H+ + 2 phosphate  (cytosol)
   Genes: D933_RS0101540

tRNA Charging
1. glutamyl-tRNA reductase, EC 1.2.1.70
   L-Glutamyl-tRNA(Glu) + H+ + NADPH => L-Glutamate 1-semialdehyde + NADP+ + tRNA (Glu)  (cytosol)
   Genes: D933_RS0113085
2. Glutamyl-tRNA synthetase, EC 6.1.1.17
   ATP + L-glutamate + tRNA (Glu) => AMP + L-Glutamyl-tRNA(Glu) + Diphosphate  (cytosol)
   Genes: D933_RS0107755

Miscellaneous
1. Carboxylic Acid Dissociation, EC 4.2.1.1
   CO2 + H2O <=> H+ + Bicarbonate  (cytosol)

Selenoamino acid metabolism
1. Cystathionine Gamma-Lyase, EC 4.4.1.1
   H2O + selenomethionine <=> 2-Oxobutanoate + Methaneselenol + Ammonium  (cytosol)
   Genes: 1265302.3.1716.peg

Biosynthesis of siderophore group nonribosomal peptides
1. isochorismatase, EC 3.3.2.1
   H2O + Isochorismate => 2,3-Dihydro-2,3-dihydroxybenzoate + Pyruvate  (cytosol)
   Genes: D933_RS0113745

Nitrogen metabolism
1. nitric oxide dioxygenase, EC 1.14.12.17
   NADH + 2 Nitric oxide + 2 O2 => H+ + NAD+ + 2 Nitrate  (cytosol)
   Genes: 1265302.3.178_87.peg
2. nitric oxide dioxygenase, EC 1.14.12.17
   NADPH + 2 Nitric oxide + 2 O2 => H+ + NADP+ + 2 Nitrate  (cytosol)
   Genes: 1265302.3.178_87.peg

Lipoate metabolism
1. RE1944, EC 2.3.1.65
   ATP + Lipoate <=> lipoyl-AMP(1-) + Diphosphate  (cytosol)
   Genes: D933_RS0105220 or D933_RS0111265

Sulfur metabolism
1. sulfite reductase (NADPH2), EC 1.8.1.2
   5 H+ + 3 NADPH + Sulfite => 3 H2O + Hydrogen sulfide + 3 NADP+  (cytosol)
   Genes: 1265302.3.1887_15.peg
2. Thioredoxin reductase (EC 1.8.1.9)
   H+ + NADPH + Oxidized thioredoxin <=> NADP+ + Reduced thioredoxin  (cytosol)
   Genes: D933_RS0106645 or D933_RS0112015 or D933_RS0109040

Others
1. Peptide-methionine thioredoxin-disulfide S-oxidoreductase
   H2O + Peptide-L-methionine + Oxidized thioredoxin <=> Peptide-L-methionine (R)-S-oxide + Reduced thioredoxin  (cytosol)
   Genes: D933_RS0106945